One subsystem of ST32133_grampos_2022gapclosed (jeremymchacon/comets_protocols), a genome-scale metabolic model of an organism or community that the file does not name: 13 reactions and 18 genes.
The model file names no subsystems; reactions are grouped by the subsystem or pathway that their identifiers have in BiGG, VMH, KEGG or MetaCyc, so a group may be only a fragment of its pathway.

reaction | equation | compartment | EC | gene rule | PMID
4 hydroxybenzoate NADPHoxygen oxidoreductase  3 hydroxylating | 4-Hydroxybenzoate + H+ + Nicotinamide adenine dinucleotide phosphate - reduced + O2 => H2O + Nicotinamide adenine dinucleotide phosphate + 3,4-Dihydroxybenzoate | cytosol | 1.14.13.33 | ST2676252932 | -
Protocatechuate 3 4 dioxygenase | O2 + 3,4-Dihydroxybenzoate => 2 H+ + Cis,cis-Butadiene-1,2,4-tricarboxylate | cytosol | 1.13.11.3 | G_ST2676255207 and ST2676255208 | -
MUCCY kt | H+ + Cis,cis-Butadiene-1,2,4-tricarboxylate => 4-Carboxymuconolactone | cytosol | 5.5.1.2 | ST2676255206 | -
4CMLCL kt | H+ + 4-Carboxymuconolactone => CO2 + 5-Oxo-4,5-dihydrofuran-2-acetate | cytosol | 4.1.1.44 | ST2676254839 | -
Mucolactone isomerase | Mucolactone <=> 5-Oxo-4,5-dihydrofuran-2-acetate | cytosol | 5.3.3.4 | ST2676254357 | -
3-oxoadipate enol-lactone hydrolase | H2O + 5-Oxo-4,5-dihydrofuran-2-acetate => H+ + 3-Oxoadipate | cytosol | 3.1.1.24 | G_ST2676254361 or ST2676254839 | -
3-oxoadipate CoA-transferase | Succinyl-CoA + 3-Oxoadipate => 3-Oxoadipyl-CoA + Succinate | cytosol | 2.8.3.6 | - | -
Benzoate 1,2-dioxygenase | H+ + Nicotinamide adenine dinucleotide - reduced + O2 + Benzoate => Nicotinamide adenine dinucleotide + Cis-1,2-Dihydroxycyclohexa-3,5-diene-1-carboxylate | cytosol | 1.14.12.10 | G_ST2676254524 or (G_ST2676254354 and ST2676254879) | -
1,2-dihydrodihydroxybenzoate dehydrogenase | Nicotinamide adenine dinucleotide + Cis-1,2-Dihydroxycyclohexa-3,5-diene-1-carboxylate => CO2 + Nicotinamide adenine dinucleotide - reduced + Catechol | cytosol | 1.3.1.25 | G_ST2676248203 or ST2676256073 | -
Catechol 1,2-dioxygenase; | O2 + Catechol => 2 H+ + Cis,cis-Muconate | cytosol | 1.13.11.1 | G_ST2676247393 or ST2676247551 | -
Muconate cycloisomerase | H+ + Cis,cis-Muconate <=> Mucolactone | cytosol | 5.5.1.1 | ST2676254355 | -
Dehydroshikimate dehydratase | 3-Dehydroshikimate => H2O + 3,4-Dihydroxybenzoate | cytosol | 4.2.1.118 | ST2676255073 | -
Vanillateoxygen oxidoreductase  demethylating | H+ + Nicotinamide adenine dinucleotide - reduced + O2 + Vanillate => Formaldehyde + H2O + Nicotinamide adenine dinucleotide + 3,4-Dihydroxybenzoate | cytosol | 1.14.13.82 | G_ST2676248161 and ST2676255143 | -

Subsystem: Aromatic Compounds Degradation, B Ketoadipate pathway